UMP biosynthesis II in an organism that the file does not name
Subsystem of halo_metacyc_kegg (Halo-GEM), a genome-scale metabolic model of an organism that the file does not name. It holds 5 reactions and 6 genes.

reaction | equation | compartment | EC | gene rule | PMID
orotidine-5'-phosphate decarboxylase;orotidine 5'-phosphate decarboxylase | orotidine 5'-phosphate + H+ => CO2 + UMP | system | 4.1.1.23 | TD01GL001254 | -
orotate phosphoribosyltransferase | orotidine 5'-phosphate + diphosphate <=> orotate + 5-phospho-alpha-D-ribose 1-diphosphate | system | 2.4.2.10 | TD01GL003764 | -
dihydroorotase;dihydrooratase | (S)-dihydroorotate + H2O <=> N-carbamoyl-L-aspartate + H+ | system | 3.5.2.3 | TD01GL000039 or TD01GL001902 | -
aspartate transcarbamylase;aspartate carbamoyltransferase | carbamoyl phosphate + L-aspartate <=> N-carbamoyl-L-aspartate + H+ + phosphate | system | 2.1.3.2 | TD01GL000039 | -
carbamoyl-phosphate synthetase;glutamine-dependent carbamoyl-phosphate synthase;carbamoyl-phosphate synthase (glutamine-hydrolysing);carbamoyl phosphate synthase;carbamoyl phosphate synthetase | 2 ATP + L-glutamine + hydrogencarbonate + H2O => 2 ADP + carbamoyl phosphate + L-glutamate + 2 H+ + phosphate | system | 6.3.5.5 | TD01GL000039 or TD01GL000350 or TD01GL000351 | -

Genes: TD01GL000039, TD01GL001254, TD01GL003764, TD01GL001902, TD01GL000350, TD01GL000351